One subsystem of Human (HanhanXioyoge/ECOMAP), a genome-scale metabolic model of Homo sapiens: 4642 reactions and 648 genes (part 8 of 20).
The model file names no subsystems; reactions are grouped by the subsystem or pathway that their identifiers have in BiGG, VMH, KEGG or MetaCyc, so a group may be only a fragment of its pathway.

- homoserine [cytosol] + Na+ [extracellular] + phenylalanine [extracellular] → homoserine [extracellular] + Na+ [cytosol] + phenylalanine [cytosol]. MAR05690, encoded by SLC7A6.
- homoserine [extracellular] + Na+ [extracellular] + tyrosine [cytosol] → homoserine [cytosol] + Na+ [cytosol] + tyrosine [extracellular]. MAR05804, encoded by SLC7A6.
- homoserine [cytosol] + Na+ [extracellular] + tyrosine [extracellular] → homoserine [extracellular] + Na+ [cytosol] + tyrosine [cytosol]. MAR05705, encoded by SLC7A6.
- homoserine [extracellular] + leucine [cytosol] + Na+ [extracellular] → homoserine [cytosol] + leucine [extracellular] + Na+ [cytosol]. MAR05806, encoded by SLC7A6.
- homoserine [cytosol] + leucine [extracellular] + Na+ [extracellular] → homoserine [extracellular] + leucine [cytosol] + Na+ [cytosol]. MAR05735, encoded by SLC7A6.
- homoserine [extracellular] + Na+ [extracellular] + proline [cytosol] → homoserine [cytosol] + Na+ [cytosol] + proline [extracellular]. MAR05807, encoded by SLC7A6.
- homoserine [cytosol] + Na+ [extracellular] + proline [extracellular] → homoserine [extracellular] + Na+ [cytosol] + proline [cytosol]. MAR05750, encoded by SLC7A6.
- homoserine [extracellular] + Na+ [extracellular] + valine [cytosol] → homoserine [cytosol] + Na+ [cytosol] + valine [extracellular]. MAR05809, encoded by SLC7A6.
- homoserine [cytosol] + Na+ [extracellular] + valine [extracellular] → homoserine [extracellular] + Na+ [cytosol] + valine [cytosol]. MAR05780, encoded by SLC7A6.
- homoserine [extracellular] + Na+ [extracellular] + threonine [cytosol] → homoserine [cytosol] + Na+ [cytosol] + threonine [extracellular]. MAR05810, encoded by SLC7A6.
- homoserine [cytosol] + Na+ [extracellular] + threonine [extracellular] → homoserine [extracellular] + Na+ [cytosol] + threonine [cytosol]. MAR05795, encoded by SLC7A6.
- homoserine [extracellular] + isoleucine [cytosol] + Na+ [extracellular] → homoserine [cytosol] + isoleucine [extracellular] + Na+ [cytosol]. MAR05811, encoded by SLC7A6.
- homoserine [cytosol] + isoleucine [extracellular] + Na+ [extracellular] → homoserine [extracellular] + isoleucine [cytosol] + Na+ [cytosol]. MAR05826, encoded by SLC7A6.
- homoserine [extracellular] + lysine [cytosol] + Na+ [extracellular] → homoserine [cytosol] + lysine [extracellular] + Na+ [cytosol]. MAR05897, encoded by SLC7A6.
- homoserine [cytosol] + lysine [extracellular] → homoserine [extracellular] + lysine [cytosol]. MAR05921, encoded by SLC7A9 and SLC7A6 and SLC3A1.
- homoserine [extracellular] + Na+ [extracellular] + ornithine [cytosol] → homoserine [cytosol] + Na+ [cytosol] + ornithine [extracellular]. MAR05899, encoded by SLC7A6.
- homoserine [cytosol] + ornithine [extracellular] → homoserine [extracellular] + ornithine [cytosol]. MAR05953, encoded by SLC7A9 and SLC7A6 and SLC3A1.
- homoserine [extracellular] + Na+ [extracellular] → homoserine [cytosol] + Na+ [cytosol]. MAR06379, encoded by SLC7A2 or SLC7A1 or SLC7A3.
- homoserine [mitochondria] ⇌ homoserine [cytosol]. Transport of L-Homoserine, Mitochondrial, no gene assigned.
- H+ [cytosol] + homoserine [extracellular] + Na+ [extracellular] → H+ [extracellular] + homoserine [cytosol] + Na+ [cytosol]. MAR06383, encoded by SLC7A2 or SLC7A1 or SLC7A3.
- Na+ [extracellular] + ornithine [cytosol] + tryptophan [extracellular] → Na+ [cytosol] + ornithine [extracellular] + tryptophan [cytosol]. MAR05854, encoded by SLC7A6.
- ornithine [extracellular] + serine [cytosol] → ornithine [cytosol] + serine [extracellular]. MAR05942, encoded by SLC7A9 and SLC7A6 and SLC3A1.
- Na+ [extracellular] + ornithine [cytosol] + phenylalanine [extracellular] → Na+ [cytosol] + ornithine [extracellular] + phenylalanine [cytosol]. MAR05859, encoded by SLC7A6.
- methionine [cytosol] + ornithine [extracellular] → methionine [extracellular] + ornithine [cytosol]. MAR05943, encoded by SLC7A9 and SLC7A6 and SLC3A1.
- methionine [cytosol] + proline [extracellular] ⇌ methionine [extracellular] + proline [cytosol]. MAR05517, encoded by SLC7A5.
- methionine [cytosol] + valine [extracellular] ⇌ methionine [extracellular] + valine [cytosol]. MAR05519, encoded by SLC7A5.
- methionine [cytosol] + threonine [extracellular] ⇌ methionine [extracellular] + threonine [cytosol]. MAR05520, encoded by SLC7A5.
- isoleucine [cytosol] + methionine [extracellular] ⇌ isoleucine [extracellular] + methionine [cytosol]. MAR05522, encoded by SLC7A5.
- isoleucine [cytosol] ⇌ isoleucine [extracellular]. MAR05092, encoded by (SLC7A8 and SLC3A2) or SLC7A2 or SLC7A5 or SLC36A1 or SLC7A1 or SLC43A1 or SLC7A7 or SLC7A3 or SLC43A2.
- isoleucine [extracellular] + Na+ [extracellular] → isoleucine [cytosol] + Na+ [cytosol]. MAR05316, encoded by SLC6A15 or SLC6A19 or SLC6A14.
- isoleucine [cytosol] + serine [extracellular] ⇌ isoleucine [extracellular] + serine [cytosol]. MAR05511, encoded by SLC7A5.
- isoleucine [cytosol] + tryptophan [extracellular] ⇌ isoleucine [extracellular] + tryptophan [cytosol]. MAR05532, encoded by SLC7A5 or ABCA1.
- isoleucine [cytosol] + phenylalanine [extracellular] ⇌ isoleucine [extracellular] + phenylalanine [cytosol]. MAR05541, encoded by SLC7A5 or ABCA1.
- isoleucine [cytosol] + tyrosine [extracellular] ⇌ isoleucine [extracellular] + tyrosine [cytosol]. MAR05549, encoded by SLC7A5.
- isoleucine [cytosol] + leucine [extracellular] ⇌ isoleucine [extracellular] + leucine [cytosol]. MAR05562, encoded by SLC7A5.
- isoleucine [cytosol] + proline [extracellular] ⇌ isoleucine [extracellular] + proline [cytosol]. MAR05567, encoded by SLC7A5.
- isoleucine [cytosol] + valine [extracellular] ⇌ isoleucine [extracellular] + valine [cytosol]. MAR05574, encoded by SLC7A5.
- isoleucine [cytosol] + threonine [extracellular] ⇌ isoleucine [extracellular] + threonine [cytosol]. MAR05576, encoded by SLC7A5.
- isoleucine [extracellular] + Na+ [extracellular] + serine [cytosol] → isoleucine [cytosol] + Na+ [cytosol] + serine [extracellular]. MAR05815, encoded by SLC7A6.
- isoleucine [cytosol] + Na+ [extracellular] + serine [extracellular] → isoleucine [extracellular] + Na+ [cytosol] + serine [cytosol]. MAR05646, encoded by SLC7A6 or SLC7A5.
- isoleucine [extracellular] + methionine [cytosol] + Na+ [extracellular] → isoleucine [cytosol] + methionine [extracellular] + Na+ [cytosol]. MAR05816, encoded by SLC7A6.
- isoleucine [cytosol] + methionine [extracellular] + Na+ [extracellular] → isoleucine [extracellular] + methionine [cytosol] + Na+ [cytosol]. MAR05661, encoded by SLC7A6 or SLC7A5.
- isoleucine [extracellular] + Na+ [extracellular] + tryptophan [cytosol] → isoleucine [cytosol] + Na+ [cytosol] + tryptophan [extracellular]. MAR05817, encoded by SLC7A6.
- isoleucine [cytosol] + Na+ [extracellular] + tryptophan [extracellular] → isoleucine [extracellular] + Na+ [cytosol] + tryptophan [cytosol]. MAR05676, encoded by SLC7A6 or SLC7A5.
- isoleucine [extracellular] + Na+ [extracellular] + phenylalanine [cytosol] → isoleucine [cytosol] + Na+ [cytosol] + phenylalanine [extracellular]. MAR05818, encoded by SLC7A6.
- isoleucine [cytosol] + Na+ [extracellular] + phenylalanine [extracellular] → isoleucine [extracellular] + Na+ [cytosol] + phenylalanine [cytosol]. MAR05691, encoded by SLC7A6.
- isoleucine [extracellular] + Na+ [extracellular] + tyrosine [cytosol] → isoleucine [cytosol] + Na+ [cytosol] + tyrosine [extracellular]. MAR05819, encoded by SLC7A6.
- isoleucine [cytosol] + Na+ [extracellular] + tyrosine [extracellular] → isoleucine [extracellular] + Na+ [cytosol] + tyrosine [cytosol]. MAR05706, encoded by SLC7A6.
- isoleucine [extracellular] + leucine [cytosol] + Na+ [extracellular] → isoleucine [cytosol] + leucine [extracellular] + Na+ [cytosol]. MAR05821, encoded by SLC7A6.
- isoleucine [cytosol] + leucine [extracellular] + Na+ [extracellular] → isoleucine [extracellular] + leucine [cytosol] + Na+ [cytosol]. MAR05736, encoded by SLC7A6.
- isoleucine [extracellular] + Na+ [extracellular] + proline [cytosol] → isoleucine [cytosol] + Na+ [cytosol] + proline [extracellular]. MAR05822, encoded by SLC7A6.
- isoleucine [cytosol] + Na+ [extracellular] + proline [extracellular] → isoleucine [extracellular] + Na+ [cytosol] + proline [cytosol]. MAR05751, encoded by SLC7A6.
- isoleucine [extracellular] + Na+ [extracellular] + valine [cytosol] → isoleucine [cytosol] + Na+ [cytosol] + valine [extracellular]. MAR05824, encoded by SLC7A6.
- isoleucine [cytosol] + Na+ [extracellular] + valine [extracellular] → isoleucine [extracellular] + Na+ [cytosol] + valine [cytosol]. MAR05781, encoded by SLC7A6.
- isoleucine [extracellular] + Na+ [extracellular] + threonine [cytosol] → isoleucine [cytosol] + Na+ [cytosol] + threonine [extracellular]. MAR05825, encoded by SLC7A6.
- isoleucine [cytosol] + Na+ [extracellular] + threonine [extracellular] → isoleucine [extracellular] + Na+ [cytosol] + threonine [cytosol]. MAR05796, encoded by SLC7A6.
- isoleucine [extracellular] + lysine [cytosol] + Na+ [extracellular] → isoleucine [cytosol] + lysine [extracellular] + Na+ [cytosol]. MAR05902, encoded by SLC7A6.
- isoleucine [cytosol] + lysine [extracellular] → isoleucine [extracellular] + lysine [cytosol]. MAR05922, encoded by SLC7A9 and SLC7A6 and SLC3A1.
- isoleucine [extracellular] + Na+ [extracellular] + ornithine [cytosol] → isoleucine [cytosol] + Na+ [cytosol] + ornithine [extracellular]. MAR05904, encoded by SLC7A6.
- isoleucine [cytosol] + ornithine [extracellular] → isoleucine [extracellular] + ornithine [cytosol]. MAR05954, encoded by SLC7A9 and SLC7A6 and SLC3A1.
- chloride [extracellular] + isoleucine [extracellular] + 2 Na+ [extracellular] → chloride [cytosol] + isoleucine [cytosol] + 2 Na+ [cytosol]. MAR09594, encoded by SLC6A9 or SLC6A14.
- isoleucine [cytosol] + H+ [inner mitochondria] → H+ [mitochondria] + isoleucine [mitochondria]. MAR05107, no gene assigned.
- isoleucine [cytosol] ⇌ isoleucine [mitochondria]. Transport of Isoleucine, Mitochondrial (EC 1.1.1.42), no gene assigned.
- chloride [extracellular] + isoleucine [extracellular] + Na+ [extracellular] → chloride [cytosol] + isoleucine [cytosol] + Na+ [cytosol]. Iso-Leucine Transport by B0At3, encoded by CLTRN and SLC6A18.
- Na+ [extracellular] + ornithine [cytosol] + tyrosine [extracellular] → Na+ [cytosol] + ornithine [extracellular] + tyrosine [cytosol]. MAR05864, encoded by SLC7A6.
- ornithine [extracellular] + tryptophan [cytosol] → ornithine [cytosol] + tryptophan [extracellular]. MAR05944, encoded by SLC7A9 and SLC7A6 and SLC3A1.
- leucine [extracellular] + Na+ [extracellular] + ornithine [cytosol] → leucine [cytosol] + Na+ [cytosol] + ornithine [extracellular]. MAR05874, encoded by SLC7A6.
- leucine [cytosol] + Na+ [extracellular] + serine [extracellular] → leucine [extracellular] + Na+ [cytosol] + serine [cytosol]. MAR05640, encoded by SLC7A6 or SLC7A5.
- leucine [extracellular] + Na+ [extracellular] + serine [cytosol] → leucine [cytosol] + Na+ [cytosol] + serine [extracellular]. MAR05725, encoded by SLC7A6.
- leucine [cytosol] + methionine [extracellular] + Na+ [extracellular] → leucine [extracellular] + methionine [cytosol] + Na+ [cytosol]. MAR05655, encoded by SLC7A6 or SLC7A5.
- leucine [extracellular] + methionine [cytosol] + Na+ [extracellular] → leucine [cytosol] + methionine [extracellular] + Na+ [cytosol]. MAR05726, encoded by SLC7A6.
- leucine [cytosol] + Na+ [extracellular] + tryptophan [extracellular] → leucine [extracellular] + Na+ [cytosol] + tryptophan [cytosol]. MAR05670, encoded by SLC7A6 or SLC7A5.
- leucine [extracellular] + Na+ [extracellular] + tryptophan [cytosol] → leucine [cytosol] + Na+ [cytosol] + tryptophan [extracellular]. MAR05727, encoded by SLC7A6.
- leucine [cytosol] + Na+ [extracellular] + phenylalanine [extracellular] → leucine [extracellular] + Na+ [cytosol] + phenylalanine [cytosol]. MAR05685, encoded by SLC7A6.
- leucine [extracellular] + Na+ [extracellular] + phenylalanine [cytosol] → leucine [cytosol] + Na+ [cytosol] + phenylalanine [extracellular]. MAR05728, encoded by SLC7A6.
- leucine [cytosol] + Na+ [extracellular] + tyrosine [extracellular] → leucine [extracellular] + Na+ [cytosol] + tyrosine [cytosol]. MAR05700, encoded by SLC7A6.
- leucine [extracellular] + Na+ [extracellular] + tyrosine [cytosol] → leucine [cytosol] + Na+ [cytosol] + tyrosine [extracellular]. MAR05729, encoded by SLC7A6.
- leucine [cytosol] + Na+ [extracellular] + proline [extracellular] → leucine [extracellular] + Na+ [cytosol] + proline [cytosol]. MAR05746, encoded by SLC7A6.
- leucine [extracellular] + Na+ [extracellular] + proline [cytosol] → leucine [cytosol] + Na+ [cytosol] + proline [extracellular]. MAR05731, encoded by SLC7A6.
- leucine [cytosol] + Na+ [extracellular] + valine [extracellular] → leucine [extracellular] + Na+ [cytosol] + valine [cytosol]. MAR05776, encoded by SLC7A6.
- leucine [extracellular] + Na+ [extracellular] + valine [cytosol] → leucine [cytosol] + Na+ [cytosol] + valine [extracellular]. MAR05733, encoded by SLC7A6.
- leucine [cytosol] + Na+ [extracellular] + threonine [extracellular] → leucine [extracellular] + Na+ [cytosol] + threonine [cytosol]. MAR05791, encoded by SLC7A6.
- leucine [extracellular] + Na+ [extracellular] + threonine [cytosol] → leucine [cytosol] + Na+ [cytosol] + threonine [extracellular]. MAR05734, encoded by SLC7A6.
- leucine [cytosol] + lysine [extracellular] → leucine [extracellular] + lysine [cytosol]. MAR05916, encoded by SLC7A9 and SLC7A6 and SLC3A1.
- leucine [extracellular] + lysine [cytosol] + Na+ [extracellular] → leucine [cytosol] + lysine [extracellular] + Na+ [cytosol]. MAR05872, encoded by SLC7A6.
- leucine [cytosol] + ornithine [extracellular] → leucine [extracellular] + ornithine [cytosol]. MAR05948, encoded by SLC7A9 and SLC7A6 and SLC3A1.
- chloride [extracellular] + leucine [extracellular] + 2 Na+ [extracellular] → chloride [cytosol] + leucine [cytosol] + 2 Na+ [cytosol]. MAR09595, encoded by SLC6A9 or SLC6A14.
- leucine [cytosol] + H+ [inner mitochondria] → H+ [mitochondria] + leucine [mitochondria]. MAR05109, no gene assigned.
- leucine [cytosol] ⇌ leucine [mitochondria]. Transport of L-Leucine, Mitochondrial (EC 1.1.1.28), no gene assigned.
- L-dopa [extracellular] + leucine [cytosol] → L-dopa [cytosol] + leucine [extracellular]. Transport of 3, 4-Dihydroxy-L-Phenylalanine by Lat1 in Association with 4F2Hc, Across the Apical Surface of the Membranes, encoded by SLC7A5 and SLC3A2.
- L-dopa [cytosol] ⇌ L-dopa [extracellular]. MAR08081, encoded by SLC16A10.
- arginine [cytosol] + H+ [extracellular] + leucine [extracellular] → arginine [extracellular] + H+ [cytosol] + leucine [cytosol]. Transport of Leucine by Y+Lat1 Or Y+Lat2 with Symporter of H, encoded by (SLC7A6 and SLC3A2) or (SLC7A7 and SLC3A2).
- cystine [extracellular] + leucine [cytosol] → cystine [cytosol] + leucine [extracellular]. Transport of L-Cystine (L-Leucine antiport) by B0, +At Transporter, encoded by SLC7A9 and SLC3A1.
- leucine [cytosol] + kynurenine [extracellular] ⇌ kynurenine [cytosol] + leucine [extracellular]. Transport of L-Kynurenine (EC 5.1.3.1), encoded by SLC43A1.
- kynurenine [extracellular] ⇌ kynurenine [cytosol]. Transport of L-Kynurenine, encoded by SLC43A1 or SLC43A2.
- phenylalanine [cytosol] + kynurenine [extracellular] ⇌ kynurenine [cytosol] + phenylalanine [extracellular]. Transport of L-Kynurenine, encoded by SLC7A8.
- phenylalanine [cytosol] ⇌ phenylalanine [extracellular]. MAR05082, encoded by (SLC7A8 and SLC3A2) or SLC7A2 or SLC7A5 or SLC16A10 or SLC36A1 or SLC7A1 or SLC43A1 or SLC7A7 or SLC7A3 or SLC43A2.
- Na+ [extracellular] + phenylalanine [extracellular] → Na+ [cytosol] + phenylalanine [cytosol]. MAR05319, encoded by SLC7A2 or SLC38A1 or SLC38A2 or SLC38A4 or SLC7A1 or SLC7A3 or SLC6A19 or SLC6A14.
- phenylalanine [cytosol] + serine [extracellular] ⇌ phenylalanine [extracellular] + serine [cytosol]. MAR05502, encoded by SLC7A5.
- phenylalanine [cytosol] + tryptophan [extracellular] ⇌ phenylalanine [extracellular] + tryptophan [cytosol]. MAR05523, encoded by SLC7A5.
- phenylalanine [cytosol] + tyrosine [extracellular] ⇌ phenylalanine [extracellular] + tyrosine [cytosol]. MAR05533, encoded by SLC7A5 or ABCA1.
- phenylalanine [cytosol] + proline [extracellular] ⇌ phenylalanine [extracellular] + proline [cytosol]. MAR05536, encoded by SLC7A5 or ABCA1.
- phenylalanine [cytosol] + valine [extracellular] ⇌ phenylalanine [extracellular] + valine [cytosol]. MAR05538, encoded by SLC7A5 or ABCA1.
- phenylalanine [cytosol] + threonine [extracellular] ⇌ phenylalanine [extracellular] + threonine [cytosol]. MAR05539, encoded by SLC7A5 or ABCA1.
- Na+ [extracellular] + phenylalanine [extracellular] + serine [cytosol] → Na+ [cytosol] + phenylalanine [cytosol] + serine [extracellular]. MAR05680, encoded by SLC7A6.
- Na+ [extracellular] + phenylalanine [cytosol] + serine [extracellular] → Na+ [cytosol] + phenylalanine [extracellular] + serine [cytosol]. MAR05637, encoded by SLC7A6 or SLC7A5.
- methionine [cytosol] + Na+ [extracellular] + phenylalanine [extracellular] → methionine [extracellular] + Na+ [cytosol] + phenylalanine [cytosol]. MAR05681, encoded by SLC7A6.
- methionine [extracellular] + Na+ [extracellular] + serine [cytosol] → methionine [cytosol] + Na+ [cytosol] + serine [extracellular]. MAR05650, encoded by SLC7A6 or SLC7A5.
- methionine [cytosol] + Na+ [extracellular] + serine [extracellular] → methionine [extracellular] + Na+ [cytosol] + serine [cytosol]. MAR05635, encoded by SLC7A6 or SLC7A5.
- methionine [extracellular] + Na+ [extracellular] + tryptophan [cytosol] → methionine [cytosol] + Na+ [cytosol] + tryptophan [extracellular]. MAR05651, encoded by SLC7A6 or SLC7A5.
- methionine [cytosol] + Na+ [extracellular] + tryptophan [extracellular] → methionine [extracellular] + Na+ [cytosol] + tryptophan [cytosol]. MAR05666, encoded by SLC7A6 or SLC7A5.
- methionine [extracellular] + Na+ [extracellular] + phenylalanine [cytosol] → methionine [cytosol] + Na+ [cytosol] + phenylalanine [extracellular]. MAR05652, encoded by SLC7A6 or SLC7A5.
- methionine [cytosol] + Na+ [extracellular] + tyrosine [extracellular] → methionine [extracellular] + Na+ [cytosol] + tyrosine [cytosol]. MAR05696, encoded by SLC7A6.
- methionine [extracellular] + Na+ [extracellular] + tyrosine [cytosol] → methionine [cytosol] + Na+ [cytosol] + tyrosine [extracellular]. MAR05653, encoded by SLC7A6 or SLC7A5.
- methionine [cytosol] + Na+ [extracellular] + proline [extracellular] → methionine [extracellular] + Na+ [cytosol] + proline [cytosol]. MAR05741, encoded by SLC7A6.
- methionine [extracellular] + Na+ [extracellular] + proline [cytosol] → methionine [cytosol] + Na+ [cytosol] + proline [extracellular]. MAR05656, encoded by SLC7A6 or SLC7A5.
- methionine [cytosol] + Na+ [extracellular] + valine [extracellular] → methionine [extracellular] + Na+ [cytosol] + valine [cytosol]. MAR05771, encoded by SLC7A6.
- methionine [extracellular] + Na+ [extracellular] + valine [cytosol] → methionine [cytosol] + Na+ [cytosol] + valine [extracellular]. MAR05658, encoded by SLC7A6 or SLC7A5.
- methionine [cytosol] + Na+ [extracellular] + threonine [extracellular] → methionine [extracellular] + Na+ [cytosol] + threonine [cytosol]. MAR05786, encoded by SLC7A6.
- methionine [extracellular] + Na+ [extracellular] + threonine [cytosol] → methionine [cytosol] + Na+ [cytosol] + threonine [extracellular]. MAR05659, encoded by SLC7A6 or SLC7A5.
- lysine [extracellular] + methionine [cytosol] → lysine [cytosol] + methionine [extracellular]. MAR05911, encoded by SLC7A9 and SLC7A6 and SLC3A1.
- lysine [cytosol] + Na+ [extracellular] + serine [extracellular] → lysine [extracellular] + Na+ [cytosol] + serine [cytosol]. MAR05842, encoded by SLC7A6 or SLC3A1 or SLC7A7.
- lysine [extracellular] + serine [cytosol] → lysine [cytosol] + serine [extracellular]. MAR05910, encoded by SLC7A9 and SLC7A6 and SLC3A1.
- lysine [cytosol] + methionine [extracellular] + Na+ [extracellular] → lysine [extracellular] + methionine [cytosol] + Na+ [cytosol]. MAR05847, encoded by SLC7A6.
- lysine [extracellular] + tryptophan [cytosol] → lysine [cytosol] + tryptophan [extracellular]. MAR05912, encoded by SLC7A9 and SLC7A6 and SLC3A1.
- lysine [cytosol] + Na+ [extracellular] + tryptophan [extracellular] → lysine [extracellular] + Na+ [cytosol] + tryptophan [cytosol]. MAR05852, encoded by SLC7A6.
- lysine [extracellular] + phenylalanine [cytosol] → lysine [cytosol] + phenylalanine [extracellular]. MAR05913, encoded by SLC7A9 and SLC7A6 and SLC3A1.
- lysine [cytosol] + Na+ [extracellular] + phenylalanine [extracellular] → lysine [extracellular] + Na+ [cytosol] + phenylalanine [cytosol]. MAR05857, encoded by SLC7A6.
- lysine [extracellular] + tyrosine [cytosol] → lysine [cytosol] + tyrosine [extracellular]. MAR05914, encoded by SLC7A9 and SLC7A6 and SLC3A1.
- lysine [cytosol] + Na+ [extracellular] + tyrosine [extracellular] → lysine [extracellular] + Na+ [cytosol] + tyrosine [cytosol]. MAR05862, encoded by SLC7A6.
- lysine [extracellular] + proline [cytosol] → lysine [cytosol] + proline [extracellular]. MAR05917, encoded by SLC7A9 and SLC7A6 and SLC3A1.
- lysine [cytosol] + Na+ [extracellular] + proline [extracellular] → lysine [extracellular] + Na+ [cytosol] + proline [cytosol]. MAR05877, encoded by SLC7A6.
- lysine [extracellular] + valine [cytosol] → lysine [cytosol] + valine [extracellular]. MAR05919, encoded by SLC7A9 and SLC7A6 and SLC3A1.
- lysine [cytosol] + Na+ [extracellular] + valine [extracellular] → lysine [extracellular] + Na+ [cytosol] + valine [cytosol]. MAR05887, encoded by SLC7A6.
- lysine [extracellular] + threonine [cytosol] → lysine [cytosol] + threonine [extracellular]. MAR05920, encoded by SLC7A9 and SLC7A6 and SLC3A1.
- lysine [cytosol] + Na+ [extracellular] + threonine [extracellular] → lysine [extracellular] + Na+ [cytosol] + threonine [cytosol]. MAR05892, encoded by SLC7A6.
- lysine [extracellular] + Na+ [extracellular] → lysine [cytosol] + Na+ [cytosol]. MAR08917, encoded by SLC22A5 or SLC6A14.
- lysine [cytosol] + ornithine [mitochondria] + H+ [inner mitochondria] → H+ [mitochondria] + lysine [mitochondria] + ornithine [cytosol]. MAR06302, encoded by SLC25A15 or SLC25A2.
- lysine [mitochondria] + ornithine [cytosol] + H+ [inner mitochondria] → H+ [mitochondria] + lysine [cytosol] + ornithine [mitochondria]. MAR06301, encoded by SLC25A15 or SLC25A2.
- lysine [cytosol] → lysine [peroxisome]. MAR08016, no gene assigned.
- lysine [cytosol] ⇌ lysine [nucleus]. MAR08918, no gene assigned.
- H+ [cytosol] + ornithine [mitochondria] → H+ [mitochondria] + ornithine [cytosol]. MAR05105, encoded by SLC25A15 or SLC25A2.
- Na+ [extracellular] + ornithine [cytosol] + proline [extracellular] → Na+ [cytosol] + ornithine [extracellular] + proline [cytosol]. MAR05879, encoded by SLC7A6.
- ornithine [extracellular] + phenylalanine [cytosol] → ornithine [cytosol] + phenylalanine [extracellular]. MAR05945, encoded by SLC7A9 and SLC7A6 and SLC3A1.
- Na+ [extracellular] + ornithine [cytosol] + valine [extracellular] → Na+ [cytosol] + ornithine [extracellular] + valine [cytosol]. MAR05889, encoded by SLC7A6.
- ornithine [extracellular] + tyrosine [cytosol] → ornithine [cytosol] + tyrosine [extracellular]. MAR05946, encoded by SLC7A9 and SLC7A6 and SLC3A1.
- Na+ [extracellular] + ornithine [cytosol] + threonine [extracellular] → Na+ [cytosol] + ornithine [extracellular] + threonine [cytosol]. MAR05894, encoded by SLC7A6.
- ornithine [extracellular] + proline [cytosol] → ornithine [cytosol] + proline [extracellular]. MAR05949, encoded by SLC7A9 and SLC7A6 and SLC3A1.
- proline [cytosol] + serine [extracellular] ⇌ proline [extracellular] + serine [cytosol]. MAR05506, encoded by SLC7A5.
- proline [cytosol] + tryptophan [extracellular] ⇌ proline [extracellular] + tryptophan [cytosol]. MAR05527, encoded by SLC7A5 or ABCA1.
- proline [cytosol] + tyrosine [extracellular] ⇌ proline [extracellular] + tyrosine [cytosol]. MAR05544, encoded by SLC7A5.
- proline [cytosol] + valine [extracellular] ⇌ proline [extracellular] + valine [cytosol]. MAR05564, encoded by SLC7A5.
- proline [cytosol] + threonine [extracellular] ⇌ proline [extracellular] + threonine [cytosol]. MAR05565, encoded by SLC7A5.
- Na+ [extracellular] + proline [extracellular] + serine [cytosol] → Na+ [cytosol] + proline [cytosol] + serine [extracellular]. MAR05740, encoded by SLC7A6.
- Na+ [extracellular] + proline [cytosol] + serine [extracellular] → Na+ [cytosol] + proline [extracellular] + serine [cytosol]. MAR05641, encoded by SLC7A6 or SLC7A5.
- Na+ [extracellular] + proline [extracellular] + tryptophan [cytosol] → Na+ [cytosol] + proline [cytosol] + tryptophan [extracellular]. MAR05742, encoded by SLC7A6.
- Na+ [extracellular] + proline [cytosol] + tryptophan [extracellular] → Na+ [cytosol] + proline [extracellular] + tryptophan [cytosol]. MAR05671, encoded by SLC7A6 or SLC7A5.
- Na+ [extracellular] + phenylalanine [cytosol] + proline [extracellular] → Na+ [cytosol] + phenylalanine [extracellular] + proline [cytosol]. MAR05743, encoded by SLC7A6.
- Na+ [extracellular] + phenylalanine [extracellular] + tryptophan [cytosol] → Na+ [cytosol] + phenylalanine [cytosol] + tryptophan [extracellular]. MAR05682, encoded by SLC7A6.
- Na+ [extracellular] + phenylalanine [cytosol] + tryptophan [extracellular] → Na+ [cytosol] + phenylalanine [extracellular] + tryptophan [cytosol]. MAR05667, encoded by SLC7A6 or SLC7A5.
- Na+ [extracellular] + phenylalanine [extracellular] + tyrosine [cytosol] → Na+ [cytosol] + phenylalanine [cytosol] + tyrosine [extracellular]. MAR05683, encoded by SLC7A6.
- Na+ [extracellular] + phenylalanine [cytosol] + tyrosine [extracellular] → Na+ [cytosol] + phenylalanine [extracellular] + tyrosine [cytosol]. MAR05698, encoded by SLC7A6.
- Na+ [extracellular] + phenylalanine [extracellular] + proline [cytosol] → Na+ [cytosol] + phenylalanine [cytosol] + proline [extracellular]. MAR05686, encoded by SLC7A6.
- Na+ [extracellular] + phenylalanine [cytosol] + valine [extracellular] → Na+ [cytosol] + phenylalanine [extracellular] + valine [cytosol]. MAR05773, encoded by SLC7A6.
- Na+ [extracellular] + phenylalanine [extracellular] + valine [cytosol] → Na+ [cytosol] + phenylalanine [cytosol] + valine [extracellular]. MAR05688, encoded by SLC7A6.
- Na+ [extracellular] + phenylalanine [cytosol] + threonine [extracellular] → Na+ [cytosol] + phenylalanine [extracellular] + threonine [cytosol]. MAR05788, encoded by SLC7A6.
- Na+ [extracellular] + phenylalanine [extracellular] + threonine [cytosol] → Na+ [cytosol] + phenylalanine [cytosol] + threonine [extracellular]. MAR05689, encoded by SLC7A6.
- phenylalanine [cytosol] + H+ [inner mitochondria] → H+ [mitochondria] + phenylalanine [mitochondria]. MAR05115, no gene assigned.
- phenylalanine [mitochondria] + H+ [inner mitochondria] → H+ [mitochondria] + phenylalanine [cytosol]. MAR05116, no gene assigned.
- phenylalanine [cytosol] + 3-Methylhistidine [extracellular] ⇌ phenylalanine [extracellular] + 3-Methylhistidine [cytosol]. Transport of Methyl-Histidine by System L Transport (Lat2) (EC 3.1.1.4), no gene assigned.
- chloride [extracellular] + 2 Na+ [extracellular] + phenylalanine [extracellular] → chloride [cytosol] + 2 Na+ [cytosol] + phenylalanine [cytosol]. Transport of L-Phenylalanine by Atb0 Transporter, encoded by SLC6A14.
- arginine [cytosol] + H+ [extracellular] + phenylalanine [extracellular] → arginine [extracellular] + H+ [cytosol] + phenylalanine [cytosol]. Transport of Phenylalanine by Y+Lat1 Or Y+Lat2 with Symport of H, encoded by (SLC7A6 and SLC3A2) or (SLC7A7 and SLC3A2).
- chloride [extracellular] + Na+ [extracellular] + phenylalanine [extracellular] → chloride [cytosol] + Na+ [cytosol] + phenylalanine [cytosol]. Phenylalanine Transport by B0At3, encoded by CLTRN and SLC6A18.
- Na+ [cytosol] + 3-Methylhistidine [cytosol] ⇌ Na+ [extracellular] + 3-Methylhistidine [extracellular]. Transport of Methyl-Histidine by System N Transport (EC 3.1.1.4), no gene assigned.
- leucine [cytosol] + 3-Methylhistidine [extracellular] ⇌ leucine [extracellular] + 3-Methylhistidine [cytosol]. Transport of Methyl-Histidine by System L Transport (Lat1) (EC 3.1.1.4), no gene assigned.
- chloride [extracellular] + leucine [extracellular] + Na+ [extracellular] → chloride [cytosol] + leucine [cytosol] + Na+ [cytosol]. Leucine Transport by B0At3, encoded by CLTRN and SLC6A18.
- leucine [cytosol] + 3-O-methyldopa [extracellular] ⇌ 3-O-methyldopa [cytosol] + leucine [extracellular]. Transport of 3-O-Methyldopa, no gene assigned.
- 3-O-methyldopa [cytosol] → 3-O-methyldopa [mitochondria]. Transport of 3-Methoxy-Tyrosine into Mitochondrial, no gene assigned.
- threonine [extracellular] → threonine [cytosol]. MAR05091, encoded by (SLC7A8 and SLC3A2) or SLC7A2 or SLC7A5 or SLC36A1 or SLC7A10 or SLC7A1 or SLC43A1 or SLC7A7 or SLC7A3 or SLC43A2.
- serine [cytosol] + threonine [extracellular] ⇌ serine [extracellular] + threonine [cytosol]. MAR05509, encoded by SLC7A5.
- serine [extracellular] → serine [cytosol]. MAR05079, encoded by (SLC7A8 and SLC3A2) or SLC7A2 or SLC7A5 or SLC36A1 or SLC7A10 or SLC7A1 or SLC43A1 or SLC7A7 or SLC7A3 or SLC43A2.
- serine [cytosol] + tryptophan [extracellular] ⇌ serine [extracellular] + tryptophan [cytosol]. MAR05501, encoded by SLC7A5.
- serine [cytosol] + tyrosine [extracellular] ⇌ serine [extracellular] + tyrosine [cytosol]. MAR05503, encoded by SLC7A5.
- serine [cytosol] + valine [extracellular] ⇌ serine [extracellular] + valine [cytosol]. MAR05508, encoded by SLC7A5.
- Na+ [extracellular] + serine [extracellular] + tryptophan [cytosol] → Na+ [cytosol] + serine [cytosol] + tryptophan [extracellular]. MAR05636, encoded by SLC7A6 or SLC7A5.
- Na+ [extracellular] + serine [cytosol] + tryptophan [extracellular] → Na+ [cytosol] + serine [extracellular] + tryptophan [cytosol]. MAR05665, encoded by SLC7A6 or SLC7A5.
- Na+ [extracellular] + serine [extracellular] + tyrosine [cytosol] → Na+ [cytosol] + serine [cytosol] + tyrosine [extracellular]. MAR05638, encoded by SLC7A6 or SLC7A5.
- Na+ [extracellular] + serine [cytosol] + tyrosine [extracellular] → Na+ [cytosol] + serine [extracellular] + tyrosine [cytosol]. MAR05695, encoded by SLC7A6.
- Na+ [extracellular] + serine [extracellular] + valine [cytosol] → Na+ [cytosol] + serine [cytosol] + valine [extracellular]. MAR05643, encoded by SLC7A6 or SLC7A5.
- Na+ [extracellular] + serine [cytosol] + valine [extracellular] → Na+ [cytosol] + serine [extracellular] + valine [cytosol]. MAR05770, encoded by SLC7A6.
- Na+ [extracellular] + serine [extracellular] + threonine [cytosol] → Na+ [cytosol] + serine [cytosol] + threonine [extracellular]. MAR05644, encoded by SLC7A6 or SLC1A5 or SLC1A4.
- Na+ [extracellular] + serine [cytosol] + threonine [extracellular] → Na+ [cytosol] + serine [extracellular] + threonine [cytosol]. MAR05785, encoded by SLC7A6 or SLC1A5 or SLC1A4.
- H+ [extracellular] + serine [extracellular] → H+ [cytosol] + serine [cytosol]. MAR06374, encoded by SLC36A1 or SLC36A4 or SLC36A3 or SLC36A2.
- cystine [extracellular] + serine [cytosol] → cystine [cytosol] + serine [extracellular]. MAR08687, encoded by SLC7A9 and SLC7A6 and SLC3A1.
- Na+ [extracellular] + serine [extracellular] → Na+ [cytosol] + serine [cytosol]. MAR06375, encoded by SLC6A15 or SLC38A1 or SLC38A2 or SLC38A4 or SLC6A19 or SLC6A14.
- serine [cytosol] → serine [mitochondria]. MAR05114, encoded by SFXN3 or SFXN1.
- serine [cytosol] ⇌ serine [peroxisome]. MAR04468, no gene assigned.
- H+ [cytosol] + Na+ [extracellular] + serine [extracellular] → H+ [extracellular] + Na+ [cytosol] + serine [cytosol]. MAR06381, encoded by SLC38A5 or SLC38A1 or SLC38A2 or SLC38A4 or SLC6A14.
- H+ [cytosol] + 2 Na+ [extracellular] + serine [extracellular] → H+ [extracellular] + 2 Na+ [cytosol] + serine [cytosol]. MAR08735, encoded by SLC38A5.
- chloride [extracellular] + 2 Na+ [extracellular] + serine [extracellular] → chloride [cytosol] + 2 Na+ [cytosol] + serine [cytosol]. MAR09600, encoded by SLC6A9 or SLC6A14.
- chloride [extracellular] + Na+ [extracellular] + serine [extracellular] → chloride [cytosol] + Na+ [cytosol] + serine [cytosol]. Serine Transport by B0At3, encoded by CLTRN and SLC6A18.
- threonine [cytosol] + tryptophan [extracellular] ⇌ threonine [extracellular] + tryptophan [cytosol]. MAR05530, encoded by SLC7A5 or ABCA1.
- Na+ [extracellular] + threonine [extracellular] → Na+ [cytosol] + threonine [cytosol]. MAR05326, encoded by SLC6A15 or SLC38A1 or SLC38A2 or SLC38A4 or SLC6A14.
- threonine [cytosol] + tyrosine [extracellular] ⇌ threonine [extracellular] + tyrosine [cytosol]. MAR05547, encoded by SLC7A5 or SLC4A5.
- threonine [cytosol] + valine [extracellular] ⇌ threonine [extracellular] + valine [cytosol]. MAR05572, encoded by SLC7A5.
- Na+ [extracellular] + threonine [extracellular] + tryptophan [cytosol] → Na+ [cytosol] + threonine [cytosol] + tryptophan [extracellular]. MAR05787, encoded by SLC7A6.
- Na+ [extracellular] + threonine [cytosol] + tryptophan [extracellular] → Na+ [cytosol] + threonine [extracellular] + tryptophan [cytosol]. MAR05674, encoded by SLC7A6 or SLC7A5.
- Na+ [extracellular] + threonine [extracellular] + tyrosine [cytosol] → Na+ [cytosol] + threonine [cytosol] + tyrosine [extracellular]. MAR05789, encoded by SLC7A6.
- Na+ [extracellular] + threonine [cytosol] + tyrosine [extracellular] → Na+ [cytosol] + threonine [extracellular] + tyrosine [cytosol]. MAR05704, encoded by SLC7A6.
- Na+ [extracellular] + proline [cytosol] + threonine [extracellular] → Na+ [cytosol] + proline [extracellular] + threonine [cytosol]. MAR05792, encoded by SLC7A6.
- Na+ [extracellular] + proline [extracellular] + tyrosine [cytosol] → Na+ [cytosol] + proline [cytosol] + tyrosine [extracellular]. MAR05744, encoded by SLC7A6.
- Na+ [extracellular] + proline [cytosol] + tyrosine [extracellular] → Na+ [cytosol] + proline [extracellular] + tyrosine [cytosol]. MAR05701, encoded by SLC7A6.
- Na+ [extracellular] + proline [extracellular] + valine [cytosol] → Na+ [cytosol] + proline [cytosol] + valine [extracellular]. MAR05748, encoded by SLC7A6.
- Na+ [extracellular] + proline [cytosol] + valine [extracellular] → Na+ [cytosol] + proline [extracellular] + valine [cytosol]. MAR05777, encoded by SLC7A6.
- Na+ [extracellular] + proline [extracellular] + threonine [cytosol] → Na+ [cytosol] + proline [cytosol] + threonine [extracellular]. MAR05749, encoded by SLC7A6.
- proline [cytosol] + H+ [inner mitochondria] → H+ [mitochondria] + proline [mitochondria]. MAR05125, no gene assigned.
- H+ [lysosome] + proline [lysosome] ⇌ H+ [cytosol] + proline [cytosol]. Transport of L-Proline   via Proton Symport, Reversible, Lysosomal (EC 1.14.11.2), encoded by SLC36A1.
- proline [cytosol] → proline [mitochondria]. Transport of L-Proline, Mitochondrial (EC 1.5.99.8), no gene assigned.
- aspartate [extracellular] + Na+ [extracellular] + proline [cytosol] → aspartate [cytosol] + Na+ [cytosol] + proline [extracellular]. Aspartate Intake by System Asct-1 Transporter, encoded by SLC1A4.
- H+ [extracellular] + proline [extracellular] → H+ [cytosol] + proline [cytosol]. MAR06373, encoded by SLC36A1 or SLC36A4 or SLC36A3 or SLC36A2.
- 2 Na+ [extracellular] + proline [extracellular] → 2 Na+ [cytosol] + proline [cytosol]. MAR08938, encoded by SLC6A7.
- chloride [extracellular] + Na+ [extracellular] + proline [extracellular] → chloride [cytosol] + Na+ [cytosol] + proline [cytosol]. MAR09617, encoded by SLC6A7.
- chloride [extracellular] + 2 Na+ [extracellular] + proline [extracellular] → chloride [cytosol] + 2 Na+ [cytosol] + proline [cytosol]. Transport of L-Proline by the Apical Imino Amino Acid Transporters, encoded by CLTRN and SLC6A20.
- Na+ [extracellular] + threonine [extracellular] + valine [cytosol] → Na+ [cytosol] + threonine [cytosol] + valine [extracellular]. MAR05794, encoded by SLC7A6.
- Na+ [extracellular] + threonine [cytosol] + valine [extracellular] → Na+ [cytosol] + threonine [extracellular] + valine [cytosol]. MAR05779, encoded by SLC7A6.
- chloride [extracellular] + 2 Na+ [extracellular] + threonine [extracellular] → chloride [cytosol] + 2 Na+ [cytosol] + threonine [cytosol]. Transport of L-Threonine by Atb0 Transporter, encoded by SLC6A14.
- ornithine [extracellular] + threonine [cytosol] → ornithine [cytosol] + threonine [extracellular]. MAR05952, encoded by SLC7A9 and SLC7A6 and SLC3A1.
- threonine [cytosol] → threonine [mitochondria]. MAR05117, no gene assigned.
- valine [cytosol] ⇌ valine [extracellular]. MAR05089, encoded by (SLC7A8 and SLC3A2) or SLC7A2 or SLC7A5 or SLC36A1 or SLC7A1 or SLC43A1 or SLC7A7 or SLC7A3 or SLC43A2.
- Na+ [extracellular] + valine [extracellular] → Na+ [cytosol] + valine [cytosol]. MAR05314, encoded by SLC6A15 or SLC6A19 or SLC6A14.

Subsystem: Transport